Chloroalkane and chloroalkene degradation - Francisella philomiragia O#319-036
KEGG pathway fpm00625
Organism: Francisella philomiragia O#319-036 (Prokaryotes > Bacteria > other Gammaproteobacteria > Francisella)
Derived from the reference map by orthology, which does not show that the pathway is active here.
Class: Metabolism > Xenobiotics biodegradation and metabolism

## Reactions
  trans-3-Chloro-2-propene-1-ol => trans-3-Chloroallyl aldehyde. trans-3-Chloro-2-propene-1-ol + NAD+ <=> trans-3-Chloroallyl aldehyde + NADH + H+ (R05233, EC 1.1.1.1). Catalysed by S-(hydroxymethyl)glutathione dehydrogenase / alcohol dehydrogenase: LA56_1750.
  cis-3-Chloro-2-propene-1-ol => cis-3-Chloroallyl aldehyde. cis-3-Chloro-2-propene-1-ol + NAD+ <=> cis-3-Chloroallyl aldehyde + NADH + H+ (R05234, EC 1.1.1.1). Catalysed by S-(hydroxymethyl)glutathione dehydrogenase / alcohol dehydrogenase: LA56_1750.
